Path2Models BMID000000140780: Polycyclic aromatic hydrocarbon degradation
Organism: Corynebacterium pseudotuberculosis (strain FRC41)
3 reactions and 2 genes.
The model assigns no subsystems; reactions are grouped by the KEGG pathway of their KEGG reaction, so a group may be only a fragment of its pathway. Arrows are two-way because the pipeline did not curate directions.

1. R05657, EC 2.1.1.-
   1-phenanthrol + CH3-R ⇌ L-argininium(1+) + 1-methoxyphenanthrene  (intracellular)
   Genes: cpfrc_00602 or cpfrc_01201

2. R09180, EC 2.1.1.-
   CH3-R + 1-Hydroxy-6-methoxypyrene ⇌ 1,6-Dimethoxypyrene + L-argininium(1+)  (intracellular)
   Genes: cpfrc_00602 or cpfrc_01201

3. R09177, EC 2.1.1.-
   H(+) + S-adenosyl-L-homocysteine + 1-Methoxypyrene ⇌ S-adenosyl-L-methionine + 1-Hydroxypyrene  (intracellular)
   Genes: cpfrc_00602 or cpfrc_01201